One subsystem of Arnold2014_fum2_Cntl_Loopless_tpt2 (HAHerrmann/FluxSamplingCol0Fum2), a genome-scale metabolic model of Arabidopsis thaliana: 7 reactions and 10 genes.

reaction | equation | compartment | EC | gene rule | PMID
DAHP synthase | Erythrose 4-phosphate + Phosphoenolpyruvate + H2O, water → Orthophosphate + 3-Deoxy-D-arabino-heptulosonate-7-phosphate | chloroplast | 2.5.1.54 | AT1G22410 or DHS1 [AT4G39980] or DHS2 [AT4G33510] | - Closed in the default model.
DHQ synthase | 3-Deoxy-D-arabino-heptulosonate-7-phosphate → Orthophosphate + 3-Dehydroquinate | chloroplast | 4.2.3.4 | AT5G66120 | - Closed in the default model.
DHQ dehydratase | 3-Dehydroquinate → H2O, water + 3-Dehydroshikimate | chloroplast | 4.2.1.10 | MEE32 [AT3G06350] | - Closed in the default model.
SA dehydrogenase | Nicotinamide adenine dinucleotide phosphate - reduced + 3-Dehydroshikimate + H+, proton → Nicotinamide adenine dinucleotide phosphate + Shikimate | chloroplast | 1.1.1.25 | MEE32 [AT3G06350] | - Closed in the default model.
SA kinase | Shikimate + Adenosine triphosphate → H+, proton + Shikimate 3-phosphate + Adenosine diphosphate | chloroplast | 2.7.1.71 | SK1 [AT2G21940] or SK2 [AT4G39540] | - Closed in the default model.
EPSP synthase | Phosphoenolpyruvate + Shikimate 3-phosphate → Orthophosphate + 5-Enolpyruvyl-shikimate-3-phosphate | chloroplast | 2.5.1.19 | AT2G45300 or AT1G48860 | - Closed in the default model.
CHR synthase | 5-Enolpyruvyl-shikimate-3-phosphate → Orthophosphate + Chorismate | chloroplast | 4.2.3.5 | EMB1144 [AT1G48850] | - Closed in the default model.

Subsystem: Shikimate pathway